AGORA2 Escherichia coli 2788150: Cholesterol metabolism
Organism: Escherichia coli 2788150
5 reactions and 5 genes.

1. Dimethylallyltranstransferase, EC 2.5.1.1
   Dimethylallyl diphosphate + Isopentenyl diphosphate => Geranyl diphosphate + Diphosphate  (cytosol)
   Genes: (EC2788150_RS22600 or WP_001599126.1) and unknown genes and EC2788150_RS08655
   Rhea 22411; KEGG R01658; MetaNetX MNXR97512

2. Geranyltranstransferase, EC 2.5.1.10
   Geranyl diphosphate + Isopentenyl diphosphate => Farnesyl diphosphate + Diphosphate  (cytosol)
   Genes: unknown genes and EC2788150_RS08655 and (WP_001599126.1 or EC2788150_RS22600)) or (WP_001599126.1 or EC2788150_RS22600)
   Rhea 19364; KEGG R02003; MetaNetX MNXR99634

3. Farnesyltranstransferase, EC 2.5.1.29
   Farnesyl diphosphate + Isopentenyl diphosphate => 2-trans,6-trans,10-trans-geranylgeranyl diphosphate(3-) + Diphosphate  (cytosol)
   Genes: EC2788150_RS08655
   MetaNetX MNXR55435

4. Farnesyltranstransferase (Trans, Trans, Cis-Geranylgeranyl Diphosphate-Generating), EC 2.5.1.-
   Farnesyl diphosphate + Isopentenyl diphosphate => Diphosphate + trans,trans,cis-Geranylgeranyl diphosphate  (cytosol)
   Genes: EC2788150_RS23955
   MetaNetX MNXR99666

5. Squalene epoxidase (nad[c])
   proton + Nicotinamide adenine dinucleotide - reduced + O2 + squalene => (S)-2,3-epoxysqualene + Water + Nicotinamide adenine dinucleotide  (cytosol)
   Genes: WP_000823671.1
   MetaNetX MNXR4898